iYL1228 strain model iKP_SF1197: Histidine Metabolism
Organism: Klebsiella pneumoniae strain iKP_SF1197
15 reactions and 14 genes.

1. Phosphoribosylpyrophosphate synthetase (PRPPS), EC 2.7.6.1
   ATP C10H12N5O13P3 + Alpha-D-Ribose 5-phosphate ⇌ AMP C10H12N5O7P + H+ + 5-Phospho-alpha-D-ribose 1-diphosphate  (cytosol)
   Genes: KPSF_01824

2. ATP phosphoribosyltransferase (ATPPRT), EC 2.4.2.17
   ATP C10H12N5O13P3 + 5-Phospho-alpha-D-ribose 1-diphosphate → Diphosphate + 1-(5-Phosphoribosyl)-ATP  (cytosol)
   Genes: KPSF_00663

3. Phosphoribosyl-ATP pyrophosphatase (PRATPP), EC 3.6.1.31
   H2O + 1-(5-Phosphoribosyl)-ATP → H+ + Diphosphate + 1-(5-Phosphoribosyl)-AMP  (cytosol)
   Genes: KPSF_00670

4. Phosphoribosyl-AMP cyclohydrolase (PRAMPC), EC 3.5.4.19
   H2O + 1-(5-Phosphoribosyl)-AMP → 1-(5-Phosphoribosyl)-5-[(5-phosphoribosylamino)methylideneamino]imidazole-4-carboxamide  (cytosol)
   Genes: KPSF_00670

5. 1-(5-phosphoribosyl)-5-[(5-phosphoribosylamino)methylideneamino)imidazole-4-carboxamide isomerase (PRMICI), EC 5.3.1.16
   1-(5-Phosphoribosyl)-5-[(5-phosphoribosylamino)methylideneamino]imidazole-4-carboxamide ⇌ 5-[(5-phospho-1-deoxyribulos-1-ylamino)methylideneamino]-1-(5-phosphoribosyl)imidazole-4-carboxamide  (cytosol)
   Genes: KPSF_00668

6. Imidazole-glycerol-3-phosphate synthase (IG3PS), EC 2.4.2.-, 4.1.3.-, 4.3.2.
   L-Glutamine + 5-[(5-phospho-1-deoxyribulos-1-ylamino)methylideneamino]-1-(5-phosphoribosyl)imidazole-4-carboxamide → 5-Amino-1-(5-Phospho-D-ribosyl)imidazole-4-carboxamide + D-erythro-1-(Imidazol-4-yl)glycerol 3-phosphate + L-Glutamate + H+  (cytosol)
   Genes: KPSF_00669 and KPSF_00667

7. Imidazoleglycerol-phosphate dehydratase (IGPDH), EC 4.2.1.19
   D-erythro-1-(Imidazol-4-yl)glycerol 3-phosphate → H2O + 3-(Imidazol-4-yl)-2-oxopropyl phosphate  (cytosol)
   Genes: KPSF_00666

8. Histidinol-phosphate transaminase (HSTPT), EC 2.6.1.9
   L-Glutamate + 3-(Imidazol-4-yl)-2-oxopropyl phosphate → 2-Oxoglutarate + L-Histidinol phosphate  (cytosol)
   Genes: KPSF_00665

9. Histidinol-phosphatase (HISTP), EC 3.1.3.15
   H2O + L-Histidinol phosphate → L-Histidinol + Phosphate  (cytosol)
   Genes: KPSF_00666

10. Histidinol dehydrogenase (HISTD), EC 1.1.1.23
   H2O + L-Histidinol + 2 NAD+ → 3 H+ + L-Histidine + 2 NADH  (cytosol)
   Genes: KPSF_00664

11. Histidase r (HISDr), EC 4.3.1.3
   L-Histidine ⇌ Ammonium + Urocanate C6H5N2O2  (cytosol)
   Genes: KPSF_04569

12. Urocanase (URCN), EC 4.2.1.49
   H2O + Urocanate C6H5N2O2 → 4-Imidazolone-5-propanoate  (cytosol)
   Genes: KPSF_04570

13. Imidazolonepropionase (IZPN), EC 3.5.2, 3.5.2.7
   4-Imidazolone-5-propanoate + H2O → N-Formimidoyl-L-glutamate + H+  (cytosol)
   Genes: KPSF_04573

14. Formimidoylglutamase (FGLU), EC 3.5.3.8
   N-Formimidoyl-L-glutamate + H2O + H+ → Formamide + L-Glutamate  (cytosol)
   Genes: KPSF_04572

15. FORAMD, EC 3.5.1.49
   Formamide + H2O → Formate + Ammonium  (cytosol)
   Genes: KPSF_00431